One subsystem of Th17_SpecificModel_matlab (HelikarLab/COMO), a genome-scale metabolic model of Homo sapiens: 5 reactions and 7 genes.

- H2O + Hyaluronan -> D-Glucuronate + Hyaluronan Degradation Product 1 in the lysosome. Beta-glucuronidase, lysosomal (EC 3.2.1.31), encoded by GUSB or HYAL3.
- H2O + Hyaluronan Degradation Product 1 -> N-Acetyl-D-Glucosamine + Hyaluronan Biosynthesis, Precursor 1 in the lysosome. Beta-N-acetylhexosaminidase, lysosomal (EC 3.2.1.52), encoded by ((HEXA) and (HEXB)) or HEXA or HEXB.
- 2 H2O + Hyaluronan Biosynthesis, Precursor 1 -> N-Acetyl-D-Glucosamine + D-Glucuronate in the lysosome. Beta-glucuronidase, lysosomal (EC 3.2.1.31), encoded by GUSB.
- Uridine-5'-Diphosphate-N-Acetyl-Alpha-D-Glucosamine [cytoplasm] + Uridine-5'-Diphosphate-Glucuronate [cytoplasm] -> 2 H+ [cytoplasm] + Hyaluronan Biosynthesis, Precursor 1 [extracellular] + 2 Uridine Diphosphate [cytoplasm]. Hyaluronan synthase (EC 2.4.1.212), encoded by HAS3 or HAS1 or HAS2.
- Hyaluronan Biosynthesis, Precursor 1 [extracellular] + Uridine-5'-Diphosphate-N-Acetyl-Alpha-D-Glucosamine [cytoplasm] + Uridine-5'-Diphosphate-Glucuronate [cytoplasm] -> 2 H+ [cytoplasm] + Hyaluronan [extracellular] + 2 Uridine Diphosphate [cytoplasm]. Hyaluronan synthase (EC 2.4.1.212), encoded by HAS3 or HAS1 or HAS2.

Subsystem: Hyaluronan metabolism